Methane metabolism in an organism or community that the file does not name
Subsystem of Tepidimicrobiaceae_MAG_11__testmultiplegenomes_RAST_fbamodel_SEED_model (TheMEMOLab/SalmonMicrobialGenomeAtlas_SMGA), a genome-scale metabolic model of an organism or community that the file does not name. It holds 4 reactions and 4 genes.
The model file names no subsystems; reactions are grouped by the subsystem or pathway that their identifiers have in BiGG, VMH, KEGG or MetaCyc, so a group may be only a fragment of its pathway.

1. S-(hydroxymethyl)glutathione synthase, EC 4.4.1.22
   GSH + Formaldehyde <-> S-(Hydroxymethyl)glutathione  (cytosol_0)
   Genes: unknown gene

2. ATP:D-fructose-6-phosphate 1-phosphotransferase, EC 2.7.1.11
   ATP + D-fructose-6-phosphate -> ADP + H+ + D-fructose-1,6-bisphosphate  (cytosol_0)
   Genes: Tepidimicrobiaceae_MAG_11__testmultiplegenomes.RAST.CDS.1700 or Tepidimicrobiaceae_MAG_11__testmultiplegenomes.RAST.CDS.927

3. D-Fructose-1,6-bisphosphate 1-phosphohydrolase, EC 3.1.3.11
   H2O + D-fructose-1,6-bisphosphate -> Phosphate + D-fructose-6-phosphate  (cytosol_0)
   Genes: Tepidimicrobiaceae_MAG_11__testmultiplegenomes.RAST.CDS.1509

4. D fructose 1 6 bisphosphate D glyceraldehyde 3 phosphate lyase glycerone phosphate forming, EC 4.1.2.13
   D-fructose-1,6-bisphosphate <-> Glycerone-phosphate + Glyceraldehyde3-phosphate  (cytosol_0)
   Genes: Tepidimicrobiaceae_MAG_11__testmultiplegenomes.RAST.CDS.1458

Genes: Tepidimicrobiaceae_MAG_11__testmultiplegenomes.RAST.CDS.1700, Tepidimicrobiaceae_MAG_11__testmultiplegenomes.RAST.CDS.927, Tepidimicrobiaceae_MAG_11__testmultiplegenomes.RAST.CDS.1509, Tepidimicrobiaceae_MAG_11__testmultiplegenomes.RAST.CDS.1458